One subsystem of AGORA2 Enterococcus faecium E0120, a genome-scale metabolic model of Enterococcus faecium E0120, version 2.01: 18 reactions and 19 genes.

1. acetaldehyde dehydrogenase (acetylating), EC 1.2.1.10
   Acetaldehyde + CoA + NAD+ ⇌ Acetyl-CoA + H+ + NADH  (cytosol)
   Genes: OGA_RS14200
   MetaNetX MNXR353

2. Acetyl-CoA:carbon-dioxide ligase (ADP-forming), EC 6.4.1.2
   Acetyl-CoA + Carboxybiotin-carboxyl-carrier protein → Holocarboxylase (biotin covalent bound to Lys residue of apoC) + Malonyl-CoA  (cytosol)
   Genes: OGA_RS17910 and OGA_RS17905
   MetaNetX MNXR48676

3. Pyruvate-flavodoxin oxidoreductase (EC 1.2.7.-), EC 1.2.7.1
   Acetyl-CoA + CO2 + Reduced ferredoxin ⇌ CoA + Oxidized ferredoxin + H+ + Pyruvate  (cytosol)
   Genes: OGA_RS09960
   MetaNetX MNXR84837

4. D-Lactate Dehydrogenase, EC 1.1.1.28
   D-lactate + NAD+ ⇌ H+ + NADH + Pyruvate  (cytosol)
   Genes: OGA_RS19095 or OGA_RS07180
   Rhea 16372; KEGG R00704; MetaNetX MNXR101037

5. pyruvate formate lyase, EC 2.3.1.54
   CoA + Pyruvate → Acetyl-CoA + Formate  (cytosol)
   Genes: OGA_RS07030 or OGA_RS07035
   MetaNetX MNXR4175

6. phosphotransacetylase, EC 2.3.1.8
   Acetyl-CoA + phosphate ⇌ Acetyl phosphate + CoA  (cytosol)
   Genes: OGA_RS11935
   MetaNetX MNXR4502

7. acetate kinase, EC 2.7.2.1
   Acetate + ATP ⇌ Acetyl phosphate + ADP  (cytosol)
   Genes: OGA_RS15320
   MetaNetX MNXR390

8. pyruvate oxidase, EC 1.2.3.3
   H+ + O2 + phosphate + Pyruvate → Acetyl phosphate + CO2 + Hydrogen peroxide  (cytosol)
   Genes: OGA_RS13255
   MetaNetX MNXR4372

9. alcohol dehydrogenase (glycerol), EC 1.1.1.1
   D-Glyceraldehyde + H+ + NADH ⇌ Glycerol + NAD+  (cytosol)
   Genes: OGA_RS14200
   MetaNetX MNXR68334

10. Dihydroxyacetone phosphotransferase, EC 2.7.1.121
   glycerone + Phosphoenolpyruvate → Dihydroxyacetone phosphate + Pyruvate  (cytosol)
   Genes: OGA_RS14870 or OGA_RS14870 or OGA_RS14880 or OGA_RS14875
   MetaNetX MNXR1539

11. Methylglyoxal Synthase, EC 4.2.3.3
   Dihydroxyacetone phosphate → methylglyoxal + phosphate  (cytosol)
   Genes: OGA_RS16535
   Rhea 17940; KEGG R01016; MetaNetX MNXR101551

12. Lactoylglutathione Lyase, EC 4.4.1.5
   Reduced glutathione + methylglyoxal → (R)-S-lactoylglutathionate(1-)  (cytosol)
   Genes: OGA_RS11540
   Rhea 19072; KEGG R02530; MetaNetX MNXR100355

13. Hydroxyacylglutathione Hydrolase, EC 3.1.2.6
   H2O + (R)-S-lactoylglutathionate(1-) → Reduced glutathione + H+ + D-lactate  (cytosol)
   Genes: OGA_RS07870
   Rhea 25248; KEGG R01736; MetaNetX MNXR100353

14. D-Lactate dehydrogenase irreversible, EC 1.1.2.4, 1.1.2.5
   2 Ferricytochrome c + D-lactate → 2 Ferrocytochrome C + 2 H+ + Pyruvate  (cytosol)
   Genes: OGA_RS19095 or OGA_RS07180
   MetaNetX MNXR68632

15. D-lactate dehydrogenase, EC 1.1.2.4
   D-lactate + Ubiquinone-8 → Pyruvate + Ubiquinol-8  (cytosol)
   Genes: OGA_RS07180 or OGA_RS19095
   MetaNetX MNXR69308

16. L-Lactate dehydrogenase, irreversible
   2 Ferricytochrome c + L-lactate → 2 Ferrocytochrome C + 2 H+ + Pyruvate  (cytosol)
   Genes: OGA_RS18725 or OGA_RS08535

17. L-Lactate dehydrogenase (ubiquinone), EC 1.1.2.3
   L-lactate + Ubiquinone-8 → Pyruvate + Ubiquinol-8  (cytosol)
   Genes: OGA_RS18725 or OGA_RS08535
   MetaNetX MNXR55668

18. L-Lactate dehydrogenase (menaquinone), EC 1.1.2.3
   L-lactate + Menaquinone 8 → Menaquinol 8 + Pyruvate  (cytosol)
   Genes: OGA_RS08535 or OGA_RS18725
   MetaNetX MNXR69304

Genes: OGA_RS14200, OGA_RS17910, OGA_RS17905, OGA_RS15320, OGA_RS14870, OGA_RS14880, OGA_RS14875, OGA_RS19095, OGA_RS07180, OGA_RS07870, OGA_RS11540, OGA_RS18725, OGA_RS08535, OGA_RS16535, OGA_RS07030, OGA_RS07035, OGA_RS09960, OGA_RS11935, OGA_RS13255

Subsystem: Pyruvate metabolism